A KEGG organism pathway
Organism: Ehrlichia ruminantium Welgevonden (South Africa) (Prokaryotes > Bacteria > Alphaproteobacteria > Ehrlichia)
Genes are placed on KEGG's reference pathway by orthology. The organism may not use every step.

## Genes
- Erum0310: putative riboflavin biosynthesis protein [K01497; EC 3.5.4.25]
- ribD (Erum1140): riboflavin biosynthesis protein RibD [K11752; EC 3.5.4.26, 1.1.1.193]
- Erum3140: putative integral membrane protein [K03217]
- probable_secG (Erum1170): putative protein-export membrane protein SecG [K03075]
- secY (Erum5890): preprotein translocase secY subunit [K03076]
- Erum7780: putative preprotein translocase subunit YajC [K03210]
- secA (Erum8780): preprotein translocase SecA subunit [K03070; EC 7.4.2.8]
- probable_ftsY (Erum8520): putative cell division protein FtsY [K03110]
- probable_secB (Erum7430): putative protein-export protein SecB [K03071]
- ffh (Erum5430): signal recognition particle protein [K03106; EC 3.6.5.4]

Name of this pathway: Quorum sensing - Ehrlichia ruminantium Welgevonden (South Africa)
KEGG pathway eru02024
Class: Cellular Processes > Cellular community - prokaryotes

Quorum sensing (QS) is a regulatory system that allows bacteria to share information about cell density and adjust gene expression accordingly. All QS bacteria produce and release chemical signal molecules called autoinducers (AIs) that increase in concentration as a function of cell density. The most commonly studied AIs belong to one of the following three categories: acylated homoserine lactones, also referred to as AI-1, used by Gram-negative bacteria; peptide signals, used by Gram-positive bacteria; and AI-2, used by both Gram-negative and Gram-positive bacteria. QS can be divided into at least 4 steps: production of AIs by the bacterial cell; release of AIs, either actively or passively, into the surrounding environment; recognition of AIs by specific receptors; and leading to changes in gene regulation once they exceed a threshold concentration. The processes controlled by QS include virulence, competence, conjugation, antibiotic production, motility, sporulation, and biofilm formation.
